De Novo Triacylglycerol Biosynthesis TG(16:1(9Z)/18:4(6Z,9Z,12Z,15Z)/22:2(13Z,16Z)) (SMP0074387, PW075403)

Organism: Bos taurus
Category: Metabolic

Steps:
1. NADH + Dihydroxyacetone phosphate + Hydrogen Ion => NAD + Glycerol 3-phosphate; catalyst: Glycerol-3-phosphate dehydrogenase [NAD(+)], cytoplasmic (GPD1)
2. Palmitoleyl-CoA + Glycerol 3-phosphate => Coenzyme A + LPA(16:1(9Z)/0:0); catalyst: Dihydroxyacetone phosphate acyltransferase (GNPAT)
3. Transport: LPA(16:1(9Z)/0:0) [Mitochondrial Outer Membrane] => LPA(16:1(9Z)/0:0) [Endoplasmic Reticulum Membrane]
4. LPA(16:1(9Z)/0:0) + Stearidonoyl-CoA => Coenzyme A + PA(16:1(9Z)/18:4(6Z,9Z,12Z,15Z)); catalyst: 1-acyl-sn-glycerol-3-phosphate acyltransferase alpha (AGPAT1)
5. PA(16:1(9Z)/18:4(6Z,9Z,12Z,15Z)) + Water => DG(16:1(9Z)/18:4(6Z,9Z,12Z,15Z)/0:0) + Phosphate; catalyst: Lipin 1 (LPIN1)
6. DG(16:1(9Z)/18:4(6Z,9Z,12Z,15Z)/0:0) + Docosadienoyl-CoA => Coenzyme A + TG(16:1(9Z)/18:4(6Z,9Z,12Z,15Z)/22:2(13Z,16Z)); catalyst: Diacylglycerol O-acyltransferase 1 (DGAT1)

Linked pathways:
Glycolysis via Dihydroxyacetone phosphate

Proteins:
Glycerol-3-phosphate dehydrogenase [NAD(+)], cytoplasmic (GPD1, Q5EA88); Dihydroxyacetone phosphate acyltransferase (GNPAT, A4IF87); Lipin 1 (LPIN1, E1BPE8); Diacylglycerol O-acyltransferase 1 (DGAT1, Q8MK44); 1-acyl-sn-glycerol-3-phosphate acyltransferase alpha (AGPAT1, Q95JH2)

Metabolites:
Coenzyme A; DG(16:1(9Z)/18:4(6Z,9Z,12Z,15Z)/0:0); Dihydroxyacetone phosphate; Docosadienoyl-CoA; Glycerol 3-phosphate; Hydrogen Ion; LPA(16:1(9Z)/0:0); NAD; NADH; PA(16:1(9Z)/18:4(6Z,9Z,12Z,15Z)); Palmitoleyl-CoA; Phosphate; Stearidonoyl-CoA; TG(16:1(9Z)/18:4(6Z,9Z,12Z,15Z)/22:2(13Z,16Z)); Water

Description:
A triglyceride (TG, triacylglycerol, TAG, or triacylglyceride) is an ester derived from glycerol and three fatty acids. Triglycerides are the main constituents of body fat in humans and other animals, as well as vegetable fat. They are also present in the blood to enable the bidirectional transference of adipose fat and blood glucose from the liver, and are a major component of human skin oils (Wikipedia). De novo biosynthesis of triglycerides is also known as the phosphatidic acid pathway, and it is mainly associated with the liver and adipose tissue. All membrane-localized enzymes are coloured dark green in the image. First, dihydroxyacetone phosphate (or glycerone phosphate) from glycolysis is used by the cytosolic enzyme glycerol-3-phosphate dehydrogenase [NAD(+)] to synthesize sn-glycerol 3-phosphate. Second, the mitochondrial outer membrane enzyme glycerol-3-phosphate acyltransferase esterifies an acyl-group to the sn-1 position of sn-glycerol 3-phosphate to form 1-acyl-sn-glycerol 3-phosphate (lysophosphatidic acid or LPA). The next three steps are localized to the endoplasmic reticulum membrane. The enzyme 1-acyl-sn-glycerol-3-phosphate acyltransferase converts LPA into phosphatidic acid (1,2-diacyl-sn-glycerol 3-phosphate) by esterifying an acyl-group to the sn-2 position of the glycerol backbone. Next, magnesium-dependent phosphatidate phosphatase catalyzes the conversion of phosphatidic acid into diacylglycerol. Last, the enzyme diacylglycerol O-acyltransferase synthesizes triacylglycerol from diacylglycerol and a fatty acyl-CoA.